iCN718 strain model 470.1865: Histidine metabolism
Organism: Acinetobacter baumannii strain 470.1865
18 reactions and 28 genes.

1. ATP phosphoribosyltransferase, EC 2.4.2.17
   ATP C10H12N5O13P3 + 5-Phospho-alpha-D-ribose 1-diphosphate -> Diphosphate + 1-(5-Phosphoribosyl)-ATP  (cytosol)
   Genes: ABAYE2593 or ABAYE3132

2. Phosphoribosyl-ATP pyrophosphatase, EC 3.6.1.31
   H2O + 1-(5-Phosphoribosyl)-ATP -> H+ + Diphosphate + 1-(5-Phosphoribosyl)-AMP  (cytosol)
   Genes: ABAYE3428

3. Phosphoribosyl-AMP cyclohydrolase, EC 3.5.4.19
   H2O + 1-(5-Phosphoribosyl)-AMP -> 1-(5-Phosphoribosyl)-5-[(5-phosphoribosylamino)methylideneamino]imidazole-4-carboxamide  (cytosol)
   Genes: ABAYE3428

4. 1-(5-phosphoribosyl)-5-[(5-phosphoribosylamino)methylideneamino)imidazole-4-carboxamide isomerase, EC 5.3.1.16
   1-(5-Phosphoribosyl)-5-[(5-phosphoribosylamino)methylideneamino]imidazole-4-carboxamide -> 5-[(5-phospho-1-deoxyribulos-1-ylamino)methylideneamino]-1-(5-phosphoribosyl)imidazole-4-carboxamide  (cytosol)
   Genes: ABAYE0250

5. Imidazole-glycerol-3-phosphate synthase, EC 2.4.2.-, 4.1.3.-, 4.3.2.
   L-Glutamine + 5-[(5-phospho-1-deoxyribulos-1-ylamino)methylideneamino]-1-(5-phosphoribosyl)imidazole-4-carboxamide -> 5-Amino-1-(5-Phospho-D-ribosyl)imidazole-4-carboxamide + D-erythro-1-(Imidazol-4-yl)glycerol 3-phosphate + L-Glutamate + H+  (cytosol)
   Genes: ABAYE0243 or ABAYE0253

6. Imidazoleglycerol-phosphate dehydratase, EC 4.2.1.19
   D-erythro-1-(Imidazol-4-yl)glycerol 3-phosphate -> H2O + 3-(Imidazol-4-yl)-2-oxopropyl phosphate  (cytosol)
   Genes: ABAYE0254

7. Histidinol-phosphate transaminase, EC 2.6.1.9
   L-Glutamate + 3-(Imidazol-4-yl)-2-oxopropyl phosphate -> 2-Oxoglutarate + L-Histidinol phosphate  (cytosol)
   Genes: ABAYE3130

8. Histidinol-phosphatase, EC 3.1.3.15
   H2O + L-Histidinol phosphate -> L-Histidinol + Phosphate  (cytosol)

9. Histidinol dehydrogenase, EC 1.1.1.23
   H2O + L-Histidinol + 2 NAD+ -> 3 H+ + L-Histidine + 2 NADH  (cytosol)
   Genes: ABAYE3131

10. HnRNP arginine N methyltransferase, EC 2.1.1.-
   S-Adenosyl-L-methionine + L-Histidine -> N pai Methyl L histidine C7H11N3O2 + S-Adenosyl-L-homocysteine + H+  (cytosol)
   Genes: ABAYE0624 or ABAYE2481 or ABAYE2566 or ABAYE2771 or ABAYE2871

11. Histidyl-tRNA synthetase, EC 6.1.1.21
   ATP C10H12N5O13P3 + L-Histidine + TRNA(His) -> AMP C10H12N5O7P + L-Histidyl-tRNA(His) + Diphosphate  (cytosol)
   Genes: ABAYE3262

12. Histidase r, EC 4.3.1.3
   L-Histidine -> Ammonium + Urocanate  (cytosol)
   Genes: ABAYE0076

13. Urocanase, EC 4.2.1.49
   H2O + Urocanate -> 4-Imidazolone-5-propanoate  (cytosol)
   Genes: ABAYE0075

14. Imidazolonepropionase, EC 3.5.2, 3.5.2.7
   4-Imidazolone-5-propanoate + H2O -> N-Formimidoyl-L-glutamate + H+  (cytosol)
   Genes: ABAYE0078

15. Formimidoylglutamase, EC 3.5.3.8
   N-Formimidoyl-L-glutamate + H2O + H+ -> Formamide + L-Glutamate  (cytosol)
   Genes: ABAYE0079

16. Histidine decarboxylase, EC 4.1.1.22, 4.1.1.28
   2 H+ + L-Histidine <-> CO2 + Histamine extracellular  (cytosol)
   Genes: ABAYE1098

17. Imidazole acetaldeyde dehydrogenase, EC 1.2.1.3
   H2O + Imidazole-4-acetaldehyde + NAD+ -> 2 H+ + Imidazole-4-acetate + NADH  (cytosol)
   Genes: ABAYE1028 or ABAYE1460 or ABAYE2333 or ABAYE2837

18. FBFMO
   2 Hydantoin-propionate <-> 2 Imidazole-4-acetate + O2  (cytosol)
   Genes: ABAYE0129 or ABAYE0435 or ABAYE2606 or ABAYE2614

Genes: ABAYE2593, ABAYE3132, ABAYE3428, ABAYE0250, ABAYE0243, ABAYE0253, ABAYE0254, ABAYE3130, ABAYE3131, ABAYE0624, ABAYE2481, ABAYE2566, ABAYE2771, ABAYE2871, ABAYE3262, ABAYE0076, ABAYE0075, ABAYE0078, ABAYE0079, ABAYE1028, ABAYE1460, ABAYE2333, ABAYE2837, ABAYE1098, ABAYE0129, ABAYE0435, ABAYE2606, ABAYE2614